AGORA2 Enterococcus faecalis 12107: Glycine, serine, alanine, and threonine metabolism
Organism: Enterococcus faecalis 12107
11 reactions and 9 genes.

1. aspartate kinase, irreversible (ASPKi)
   L-aspartate + ATP → 4-Phospho-L-aspartate + ADP  (cytosol)
   Genes: 1158664.3.338.peg

2. aspartate-semialdehyde dehydrogenase (ASAD), EC 1.2.1.11
   L-Aspartate 4-semialdehyde + NADP+ + phosphate ⇌ 4-Phospho-L-aspartate + H+ + NADPH  (cytosol)
   Genes: 1158664.3.1025_2.peg

3. glycine cleavage complex (GCCb), EC 2.1.2.10
   S-Aminomethyldihydrolipoylprotein + 5,6,7,8-Tetrahydrofolate → Dihydrolipolprotein + 5,10-Methylenetetrahydrofolate + Ammonium  (cytosol)
   Genes: unknown gene and UMM_RS13530

4. glycine-cleavage complex (GCCc), EC 1.8.1.4
   Dihydrolipolprotein + NAD+ → H+ + Lipoylprotein + NADH  (cytosol)
   Genes: (unknown gene and UMM_RS13530) or (UMM_RS13530 and unknown genes

5. Glycine Hydroxymethyltransferase, Reversible (GHMT2r), EC 2.1.2.1
   L-serine + 5,6,7,8-Tetrahydrofolate ⇌ Glycine + H2O + 5,10-Methylenetetrahydrofolate  (cytosol)
   Genes: 1158664.3.1992.peg

6. homoserine dehydrogenase (NADH) (HSDx), EC 1.1.1.3
   L-homoserine + NAD+ ⇌ L-Aspartate 4-semialdehyde + H+ + NADH  (cytosol)
   Genes: 1158664.3.1912.peg

7. homoserine dehydrogenase (NADPH) (HSDy), EC 1.1.1.3
   L-homoserine + NADP+ ⇌ L-Aspartate 4-semialdehyde + H+ + NADPH  (cytosol)
   Genes: 1158664.3.1912.peg

8. homoserine kinase (HSK), EC 2.7.1.39
   ATP + L-homoserine → ADP + H+ + O-phosphonato-L-homoserine(2-)  (cytosol)
   Genes: 1158664.3.1910_6.peg

9. Threonine Synthase (THRS), EC 4.2.3.1
   H2O + O-phosphonato-L-homoserine(2-) → phosphate + L-threonine  (cytosol)
   Genes: 1158664.3.1911.peg

10. 3-Phospho-D-glycerateNAD+ 2-oxidoreductase (PGCDr), EC 1.1.1.95
   3-Phospho-D-glycerate + NAD+ ⇌ 3-phosphonatooxypyruvate(3-) + H+ + NADH  (cytosol)
   Genes: 1158664.3.2521.peg

11. serine-pyruvate aminotransferase (SPTc), EC 2.6.1.51
   Pyruvate + L-serine ⇌ L-alanine + 3-hydroxypyruvate  (cytosol)
   Genes: UMM_RS15630 and UMM_RS15630

Genes: 1158664.3.1025_2.peg, 1158664.3.338.peg, UMM_RS13530, 1158664.3.1992.peg, 1158664.3.1912.peg, 1158664.3.1910_6.peg, 1158664.3.2521.peg, UMM_RS15630, 1158664.3.1911.peg